Sphingolipid metabolism in Bacillus cereus TIAC219
Subsystem of AGORA2 Bacillus cereus TIAC219, a genome-scale metabolic model of Bacillus cereus TIAC219, version 2.01. It holds 3 reactions and 6 genes.

reaction | equation | compartment | EC | gene rule | PMID
beta-D-Galactosyl-1,4-beta-D-glucosylceramide galactohydrolase | beta-D-Galactosyl-1,4-beta-D-glucosylceramide + H2O <-> D-Galactose + D-glucosyl-N-acylsphingosine | cytosol | - | IAY_RS31430 | -
beta-D-Galactosyl-1,4-beta-D-glucosylceramide galactohydrolase | beta-D-Galactosyl-1,4-beta-D-glucosylceramide + H2O <-> beta D-Galactose + D-glucosyl-N-acylsphingosine | cytosol | - | IAY_RS31430 | -
Sphingomyelin Phosphodiesterase | H2O + sphingomyelin betaine -> choline phosphate(1-) + N-acylsphingosine + H+ | cytosol | 3.1.4.12 | IAY_RS03980 or IAY_RS06450 or WP_000437463.1 or IAY_RS22745 or WP_000748640.1 | -

Genes: IAY_RS31430, IAY_RS03980, IAY_RS06450, WP_000437463.1, IAY_RS22745, WP_000748640.1